One subsystem of Prevotella ruminicola (ewi-byte/CowmunityModel), a genome-scale metabolic model of an organism or community that the file does not name: 18 reactions and 14 genes.
The model file names no subsystems; reactions are grouped by the subsystem or pathway that their identifiers have in BiGG, VMH, KEGG or MetaCyc, so a group may be only a fragment of its pathway.

- L-Arginine + H+ → CO2 + Agmatine in the cytosol_0. L arginine carboxy lyase agmatine forming (EC 4.1.1.19), encoded by fig|81582.3.peg.1570.
- H2O + Agmatine → Urea + Putrescine in the cytosol_0. Agmatine amidinohydrolase (EC 3.5.3.11), no gene assigned.
- H2O + Agmatine → NH3 + N-Carbamoylputrescine in the cytosol_0. Agmatine iminohydrolase (EC 3.5.3.12), encoded by fig|81582.3.peg.361.
- H2O + N-Acetylornithine ⇌ Acetate + Ornithine in the cytosol_0. N2-Acetyl-L-ornithine amidohydrolase (EC 3.5.1.14, 3.5.1.16), encoded by fig|81582.3.peg.10.
- Ornithine + H+ → CO2 + Putrescine in the cytosol_0. L ornithine carboxy lyase putrescine forming (EC 4.1.1.17), encoded by fig|81582.3.peg.1788.
- NH3 + 2,5-Dioxopentanoate → H2O + H+ + 1-Pyrroline-4-hydroxy-2-carboxylate in the cytosol_0. 1-Pyrroline-4-hydroxy-2-carboxylate aminohydrolase (decyclizing) (EC 3.5.4.22), encoded by fig|81582.3.peg.1360.
- 2-Oxoglutarate + N-Acetylornithine ⇌ L-Glutamate + 2-Acetamido-5-oxopentanoate in the cytosol_0. N2-Acetyl-L-ornithine:2-oxoglutarate aminotransferase (EC 2.6.1.11), encoded by fig|81582.3.peg.558.
- ATP + L-Glutamate ⇌ ADP + L-Glutamyl 5-phosphate in the cytosol_0. ATP:L-glutamate 5-phosphotransferase (EC 2.7.2.11), encoded by fig|81582.3.peg.553.
- NADPH + H+ + L-Glutamyl 5-phosphate → NADP + Phosphate + L-Glutamate5-semialdehyde in the cytosol_0. L glutamate 5 semialdehyde NADP 5 oxidoreductase phosphorylating (EC 1.2.1.41), encoded by fig|81582.3.peg.552.
- L-Glutamate5-semialdehyde → H2O + H+ + 1-Pyrroline-5-carboxylate in the cytosol_0. L-glutamate 5-semialdehyde dehydratase (spontaneous), encoded by unknown gene.
- L-Glutamate + N-Acetylornithine → Ornithine + N-Acetyl-L-glutamate in the cytosol_0. N2-Acetyl-L-ornithine:L-glutamate N-acetyltransferase (EC 2.3.1.35), encoded by unknown gene.
- ATP + N-Acetyl-L-glutamate ⇌ ADP + n-acetylglutamyl-phosphate in the cytosol_0. ATP:N-acetyl-L-glutamate 5-phosphotransferase (EC 2.7.2.8), encoded by fig|81582.3.peg.1569 or fig|81582.3.peg.1569.
- NADPH + H+ + n-acetylglutamyl-phosphate → NADP + Phosphate + 2-Acetamido-5-oxopentanoate in the cytosol_0. N acetyl L glutamate 5 semialdehyde NADP 5 oxidoreductase phosphrylating (EC 1.2.1.38), encoded by fig|81582.3.peg.559.
- H2O + NAD + 4-Aminobutanal → NADH + 2 H+ + GABA in the cytosol_0. 4-aminobutanal:NAD+ 1-oxidoreductase (EC 1.2.1.-, 1.2.1.19, 1.2.1.3), encoded by fig|81582.3.peg.635.
- H2O + H+ + Creatinine ⇌ NH3 + N-Methylhydantoin in the cytosol_0. Creatinine iminohydrolase (EC 3.5.4.1, 3.5.4.21), encoded by fig|81582.3.peg.978.
- Carbamoylphosphate + N-Acetylornithine → Phosphate + H+ + N-Acetyl-L-citrulline in the cytosol_0. carbamoyl-phosphate:N2-acetyl-L-ornithine carbamoyltransferase (EC 2.1.3.9), encoded by fig|81582.3.peg.550 or fig|81582.3.peg.1741.
- H2O + NAD + gamma-glutamyl-gamma-butyraldehyde → NADH + 2 H+ + gamma-Glutamyl-GABA in the cytosol_0. rxn05126 (EC 1.2.1.-), encoded by fig|81582.3.peg.635.
- H2O + NADP + gamma-glutamyl-gamma-butyraldehyde → NADPH + 2 H+ + gamma-Glutamyl-GABA in the cytosol_0. gamma-glutamyl-gamma aminobutyric acid dehydrogenase (EC 1.2.1.-), encoded by fig|81582.3.peg.635.

Subsystem: Arginine and proline metabolism